One subsystem of HOT1A3_Genbank_annotations_parsed_by_Pathway_Tools_gapfill_model_SEED_model (wosnat/HOT1A3-model), a genome-scale metabolic model of an organism or community that the file does not name: 3 reactions and 2 genes.
The model file names no subsystems; reactions are grouped by the subsystem or pathway that their identifiers have in BiGG, VMH, KEGG or MetaCyc, so a group may be only a fragment of its pathway.

- Sedoheptulose 1,7-bisphosphate <=> Glycerone-phosphate + D-Erythrose4-phosphate in the cytosol_0. Sedoheptulose 1,7-bisphosphate D-glyceraldehyde-3-phosphate-lyase (EC 4.1.2.-, 4.1.2.13), encoded by ACZ81_RS03955.
- ATP + D-Ribulose5-phosphate => ADP + H+ + D-Ribulose 1,5-bisphosphate in the cytosol_0. ATP:D-ribulose-5-phosphate 1-phosphotransferase (EC 2.7.1.19), encoded by ACZ81_RS19230.
- Sedoheptulose 1,7-bisphosphate + H2O => Sedoheptulose7-phosphate + Phosphate in the cytosol_0. Sedoheptulose 1,7-bisphosphate 1-phosphohydrolase (EC 3.1.3.11, 3.1.3.37), encoded by unknown gene.

Subsystem: Carbon fixation in photosynthetic organisms